One subsystem of EMBL GEMs Acinetobacter radioresistens DSM 6976 NBRC 102413 CIP 103788, a genome-scale metabolic model of Acinetobacter radioresistens DSM 6976 NBRC 102413 CIP 103788: 35 reactions and 26 genes.
The model file names no subsystems; reactions are grouped by the subsystem or pathway that their identifiers have in BiGG, VMH, KEGG or MetaCyc, so a group may be only a fragment of its pathway.

1. 4 aminobutyrate reversible transport in via proton symport
   4-Aminobutanoate [extracellular space] + H+ [extracellular space] <=> 4-Aminobutanoate [cytosol] + H+ [cytosol]
   Genes: WP_005026631.1

2. Acetoacetate transport via proton symport
   Acetoacetate [extracellular space] + H+ [extracellular space] <=> Acetoacetate [cytosol] + H+ [cytosol]
   Genes: WP_005027377.1

3. Acetaldehyde reversible transport
   Acetaldehyde [extracellular space] <=> Acetaldehyde [cytosol]
   Genes: none (spontaneous)

4. Adenine transport in via proton symport
   Adenine [extracellular space] + H+ [extracellular space] => Adenine [cytosol] + H+ [cytosol]
   Genes: WP_005027602.1

5. 2 oxoglutarate reversible transport via symport
   2-Oxoglutarate [extracellular space] + H+ [extracellular space] <=> 2-Oxoglutarate [cytosol] + H+ [cytosol]
   Genes: WP_005026196.1

6. L alanine reversible transport via proton symport
   L-Alanine [extracellular space] + H+ [extracellular space] <=> L-Alanine [cytosol] + H+ [cytosol]
   Genes: WP_005019232.1 or WP_005024851.1

7. L arganine reversible transport via proton symport
   L-Arginine [extracellular space] + H+ [extracellular space] => L-Arginine [cytosol] + H+ [cytosol]
   Genes: WP_005027143.1

8. Aspartate transport via proton symport (2 H)
   L-Aspartate [extracellular space] + 2 H+ [extracellular space] => L-Aspartate [cytosol] + 2 H+ [cytosol]
   Genes: DOM24_RS08880

9. Butyrate transport via proton symport, reversible
   Butyrate (n-C4:0) [extracellular space] + H+ [extracellular space] <=> Butyrate (n-C4:0) [cytosol] + H+ [cytosol]
   Genes: WP_005027377.1

10. Benzoate transport (diffusion)
   Benzoate [extracellular space] <=> Benzoate [cytosol]
   Genes: none (spontaneous)

11. Choline transport via proton symport
   Choline [extracellular space] + H+ [extracellular space] <=> Choline [cytosol] + H+ [cytosol]
   Genes: WP_005027359.1

12. CO2 transporter via diffusion
   CO2 [extracellular space] <=> CO2 [cytosol]
   Genes: none (spontaneous)

13. D lactate transport via proton symport
   H+ [extracellular space] + D-Lactate [extracellular space] <=> H+ [cytosol] + D-Lactate [cytosol]
   Genes: WP_005027170.1

14. Fumarate transport via proton symport (2 H)
   Fumarate [extracellular space] + 2 H+ [extracellular space] => Fumarate [cytosol] + 2 H+ [cytosol]
   Genes: DOM24_RS08880

15. Glycolate transport via proton symport, reversible
   Glycolate [extracellular space] + H+ [extracellular space] <=> Glycolate [cytosol] + H+ [cytosol]
   Genes: WP_005027170.1

16. Glycine reversible transport via proton symport
   Glycine [extracellular space] + H+ [extracellular space] <=> Glycine [cytosol] + H+ [cytosol]
   Genes: WP_005019232.1

17. Guanine reversible transport via proton symport
   Guanine [extracellular space] + H+ [extracellular space] => Guanine [cytosol] + H+ [cytosol]
   Genes: WP_005027602.1

18. H2O transport via diffusion
   H2O [extracellular space] <=> H2O [cytosol]
   Genes: none (spontaneous)

19. H2St
   Hydrogen sulfide [extracellular space] <=> Hydrogen sulfide [cytosol]
   Genes: none (spontaneous)

20. Potassium reversible transport  via proton symport
   H+ [extracellular space] + Potassium [extracellular space] => H+ [cytosol] + Potassium [cytosol]
   Genes: DOM24_RS05580 or WP_005021619.1 or (DOM24_RS05580 and WP_005014643.1)

21. L lactate reversible transport via proton symport
   H+ [extracellular space] + L-Lactate [extracellular space] <=> H+ [cytosol] + L-Lactate [cytosol]
   Genes: WP_005027170.1

22. L lysine reversible transport via proton symport
   H+ [extracellular space] + L-Lysine [extracellular space] => H+ [cytosol] + L-Lysine [cytosol]
   Genes: WP_005027606.1

23. Malate transport via proton symport (2 H)
   2 H+ [extracellular space] + L-Malate [extracellular space] => 2 H+ [cytosol] + L-Malate [cytosol]
   Genes: DOM24_RS08880

24. Melibiose transport in via symport
   H+ [extracellular space] + Melibiose [extracellular space] => H+ [cytosol] + Melibiose [cytosol]

25. Sodium proton antiporter  HNA is 11
   Sodium [cytosol] + H+ [extracellular space] => H+ [cytosol] + Sodium [extracellular space]
   Genes: DOM24_RS01265 or DOM24_RS01245 or WP_005021370.1 or WP_005023086.1 or WP_005023088.1 or WP_005023090.1

26. Sodium proton antiporter (H:NA is 1.5)
   2 Sodium [cytosol] + 3 H+ [extracellular space] => 3 H+ [cytosol] + 2 Sodium [extracellular space]
   Genes: WP_005017052.1

27. Ammonia reversible transport
   Ammonium [extracellular space] <=> Ammonium [cytosol]
   Genes: WP_005017177.1 (can also be spontaneous)

28. O2 transport  diffusion
   O2 [extracellular space] <=> O2 [cytosol]
   Genes: none (spontaneous)

29. Phosphate reversible transport via symport
   H+ [extracellular space] + Phosphate [extracellular space] <=> H+ [cytosol] + Phosphate [cytosol]
   Genes: WP_005027328.1

30. Na+/Proline-L symporter
   Sodium [extracellular space] + L-Proline [extracellular space] => Sodium [cytosol] + L-Proline [cytosol]
   Genes: putP

31. L-serine via sodium symport
   Sodium [extracellular space] + L-Serine [extracellular space] => Sodium [cytosol] + L-Serine [cytosol]
   Genes: WP_005025842.1

32. Spermidine transport out via proton antiport
   Spermidine [cytosol] + H+ [extracellular space] => H+ [cytosol] + Spermidine [extracellular space]
   Genes: WP_005024118.1

33. Succinate transport via proton symport (2 H)
   2 H+ [extracellular space] + Succinate [extracellular space] => 2 H+ [cytosol] + Succinate [cytosol]
   Genes: DOM24_RS08880

34. L-threonine  via sodium symport
   Sodium [extracellular space] + L-Threonine [extracellular space] => Sodium [cytosol] + L-Threonine [cytosol]
   Genes: WP_005025842.1

35. Urea transport via facilitate diffusion
   Urea [extracellular space] <=> Urea [cytosol]

Genes: WP_005026631.1, WP_005027377.1, WP_005027602.1, WP_005026196.1, WP_005019232.1, WP_005024851.1, WP_005027143.1, DOM24_RS08880, WP_005027359.1, WP_005027170.1, DOM24_RS05580, WP_005021619.1, WP_005014643.1, WP_005027606.1, DOM24_RS01265, DOM24_RS01245, WP_005021370.1, WP_005023086.1, WP_005023088.1, WP_005023090.1, WP_005017052.1, WP_005017177.1, WP_005027328.1, putP, WP_005025842.1, WP_005024118.1

Subsystem: Transport, extracellular